AGORA2 Acinetobacter baumannii IS 251: Purine catabolism
Organism: Acinetobacter baumannii IS 251
13 reactions and 13 genes.

- 5-amino-1-(5-phospho-D-ribosyl)imidazole-4-carboxylate + proton -> 5-amino-1-(5-phospho-D-ribosyl)imidazole + Carbon dioxide in the cytosol. 5aizc decarboxylase (EC 4.1.1.21), encoded by (ACINIS251_RS17130 and ACINIS251_RS17125) or ACINIS251_RS17125 or ACINIS251_RS17130. MetaNetX MNXR81638.
- Adenosine + Water + proton -> Inosine + Ammonium in the cytosol. Adenosine Deaminase (EC 3.5.4.4), encoded by ACINIS251_RS21860 or ACINIS251_RS07950. Rhea 24411; KEGG R01560; MetaNetX MNXR95432.
- Inosine + hydrogenphosphate <-> Hypoxanthine + alpha-D-Ribose 1-phosphate in the cytosol. Purine-Nucleoside Phosphorylase (Inosine) (EC 2.4.2.1, 2.4.2.15), encoded by ACINIS251_RS16825. Rhea 27649; KEGG R01863; MetaNetX MNXR103347.
- Deoxyinosine + hydrogenphosphate <-> 2-Deoxy-D-ribose 1-phosphate + Hypoxanthine in the cytosol. Purine-Nucleoside Phosphorylase (Deoxyinosine) (EC 2.4.2.1, 2.4.2.4), encoded by ACINIS251_RS16825. Rhea 27753; KEGG R02748; MetaNetX MNXR103348.
- 2-deoxyadenosine + hydrogenphosphate <-> 2-Deoxy-D-ribose 1-phosphate + Adenine in the cytosol. Purine-Nucleoside Phosphorylase (Deoxyadenosine) (EC 2.4.2.1), encoded by ACINIS251_RS16825. Rhea 27745; KEGG R02557; MetaNetX MNXR103344.
- Deoxyguanosine + hydrogenphosphate <-> 2-Deoxy-D-ribose 1-phosphate + Guanine in the cytosol. Purine-Nucleoside Phosphorylase (Deoxyguanosine) (EC 2.4.2.1, 2.4.2.4), encoded by ACINIS251_RS16825. Rhea 27741; KEGG R01969; MetaNetX MNXR103346.
- Guanine + Water + proton -> Ammonium + Xanthine in the cytosol. Guanine Deaminase (EC 3.5.4.3), encoded by ACINIS251_RS17170. Rhea 14668; KEGG R01676; MetaNetX MNXR100464.
- 5-Phospho-alpha-D-ribose 1-diphosphate + Xanthine -> Diphosphate + Xanthosine 5-phosphate in the cytosol. xanthine phosphoribosyltransferase (EC 2.4.2.22, 2.4.2.8), encoded by ACINIS251_RS17180 or ACINIS251_RS14915. KEGG R02142; MetaNetX MNXR105243.
- Water + Nicotinamide adenine dinucleotide + Xanthine -> proton + Nicotinamide adenine dinucleotide - reduced + Urate in the cytosol. Xanthine:NAD+ Oxidoreductase (EC 1.17.1.4), encoded by ACINIS251_RS10680 and ACINIS251_RS10680 and ACINIS251_RS10685. MetaNetX MNXR5348.
- Guanosine + hydrogenphosphate <-> Guanine + alpha-D-Ribose 1-phosphate in the cytosol. Purine-Nucleoside Phosphorylase (Guanosine) (EC 2.4.2.1, 2.4.2.15), encoded by ACINIS251_RS16825. Rhea 13236; KEGG R02147; MetaNetX MNXR103345.
- allantoate + Water <-> (-)-Ureidoglycolate + Urea in the cytosol. Allantoate amidinohydrolase (EC 3.5.3.4), encoded by ACINIS251_RS16525. MetaNetX MNXR665.
- Allantoin <-> (R)-Allantoin in the cytosol. (S)(+)-Allantoin racemase, encoded by ACINIS251_RS04785. MetaNetX MNXR93803.
- Water + IMP -> Inosine + hydrogenphosphate in the cytosol. 5-Nucleotidase (IMP) (EC 3.1.3.5, 3.1.3.99), encoded by ACINIS251_RS18640. Rhea 27721; KEGG R01126; MetaNetX MNXR102030.

Genes: ACINIS251_RS17130, ACINIS251_RS17125, ACINIS251_RS21860, ACINIS251_RS07950, ACINIS251_RS16525, ACINIS251_RS04785, ACINIS251_RS17170, ACINIS251_RS18640, ACINIS251_RS16825, ACINIS251_RS17180, ACINIS251_RS14915, ACINIS251_RS10680, ACINIS251_RS10685